Fatty acid activation in an organism or community that the file does not name
Subsystem of SRR9219826.asm1 (Gibbons-Lab/2021_microbiome_course_data), a genome-scale metabolic model of an organism or community that the file does not name. It holds 7 reactions and 6 genes.
The model file names no subsystems; reactions are grouped by the subsystem or pathway that their identifiers have in BiGG, VMH, KEGG or MetaCyc, so a group may be only a fragment of its pathway.

1. Fatty acid  CoA ligase  hexadecanoate, EC 6.2.1.3
   ATP + CoA + Hexadecanoate (n-C16:0) -> AMP + Palmitoyl-CoA (n-C16:0CoA) + Diphosphate  (cytosol)
   Genes: k141_38_104 or k141_39_19 or k141_39_80 or k141_41_1 or k141_49_98
   Rhea 30751, 30752; KEGG R01280; MetaNetX MNXR99153

2. Fatty acid  CoA ligase  hexadecenoate
   ATP + CoA + Hexadecenoate (n-C16:1) -> AMP + Hexadecenoyl-CoA (n-C16:1CoA) + Diphosphate  (cytosol)
   Genes: k141_38_104 or k141_39_19 or k141_39_80 or k141_41_1 or k141_49_98
   MetaNetX MNXR99156

3. Fatty acid  CoA ligase  octadecanoate, EC 6.2.1.3
   ATP + CoA + Octadecanoate (n-C18:0) -> AMP + Diphosphate + Stearoyl-CoA (n-C18:0CoA)  (cytosol)
   Genes: k141_38_104 or k141_39_19 or k141_39_80 or k141_41_1 or k141_49_98
   Rhea 33615, 33616; MetaNetX MNXR99164

4. Fatty acid  CoA ligase  octadecenoate
   ATP + CoA + Octadecenoate (n-C18:1) -> AMP + Octadecenoyl-CoA (n-C18:1CoA) + Diphosphate  (cytosol)
   Genes: k141_38_104 or k141_39_19 or k141_39_80 or k141_41_1 or k141_49_98 or k141_55_269
   MetaNetX MNXR99168

5. Fatty-acid--CoA ligase
   ATP + CoA + Vaccenic acid -> AMP + Diphosphate + Vaccenyl coenzyme A  (cytosol)
   Genes: k141_39_19 or k141_49_98
   MetaNetX MNXR99170

6. Linoleic acid:CoA ligase (AMP-forming), EC 6.2.1.3
   ATP + CoA + Linoleic acid (all cis C18:2) n-6 -> AMP + Linoleic coenzyme A + Diphosphate  (cytosol)
   Genes: k141_38_104 or k141_39_19 or k141_39_80 or k141_41_1 or k141_49_98
   Rhea 33651, 33652; MetaNetX MNXR99175

7. Fatty-acid--CoA ligase (octanoate), EC 6.2.1.3
   ATP + CoA + Octanoate (n-C8:0) -> AMP + Octanoyl-CoA (n-C8:0CoA) + Diphosphate  (cytosol)
   Genes: k141_38_104 or k141_39_19 or k141_39_80 or k141_41_1 or k141_49_98
   Rhea 33631, 33632; MetaNetX MNXR99205